Tryptophan metabolism - Aggregatibacter actinomycetemcomitans NUM4039
KEGG pathway aacn00380
Organism: Aggregatibacter actinomycetemcomitans NUM4039 (Prokaryotes > Bacteria > other Gammaproteobacteria > Aggregatibacter)
The steps and any description are KEGG's general ones. This genome's genes are matched to them by orthology.
Class: Metabolism > Amino acid metabolism

## Reactions
  3-Hydroxyanthranilate => Cinnavalininate. 2 3-Hydroxyanthranilate + 4 Oxygen <=> Cinnavalininate + 2 Superoxide + 2 Hydrogen peroxide + 2 H+ (R02670, EC 1.11.1.6). Catalysed by catalase: katA (AANUM_1117).
  2-Oxoadipate => Glutaryl-CoA. 2-Oxoadipate + CoA + NAD+ <=> Glutaryl-CoA + CO2 + NADH + H+ (R01933, EC 1.2.1.-). Catalysed by dihydrolipoyl dehydrogenase: AANUM_2019; 2-oxoglutarate dehydrogenase E2 component (dihydrolipoamide succinyltransferase): AANUM_2169.
  Acetoacetyl-CoA => Acetyl-CoA. 2 Acetyl-CoA <=> CoA + Acetoacetyl-CoA (R00238, EC 2.3.1.9). Catalysed by acetyl-CoA C-acetyltransferase: atoB (AANUM_0143).
